Citrate cycle (TCA cycle) in an organism or community that the file does not name
Subsystem of 2014_05_20_model (marichards/methanococcus), a genome-scale metabolic model of an organism or community that the file does not name. It holds 4 reactions and 6 genes.
The model file names no subsystems; reactions are grouped by the subsystem or pathway that their identifiers have in BiGG, VMH, KEGG or MetaCyc, so a group may be only a fragment of its pathway.

- L-Malate + NAD <=> H + Oxaloacetate + NADH in the cytosol. (S)-malate:NAD+ oxidoreductase (EC 1.1.1.299, 1.1.1.37), encoded by mmp0645.
- L-Malate <=> Fumarate + H2O in the cytosol. (S)-Malate hydro-lyase (EC 4.2.1.2), encoded by mmp130 or mmp1548.
- CoA + Succinate + ATP <=> Phosphate + ADP + Succinyl-CoA in the cytosol. Succinate:CoA ligase (ADP-forming) (EC 6.2.1.5), encoded by mmp01105 and mmp0955.
- ATP + H2CO3 + Pyruvate => H + Phosphate + Oxaloacetate + ADP in the cytosol. Pyruvate:carbon-dioxide ligase (ADP-forming) (EC 6.4.1.1), encoded by mmp0340.

Genes: mmp0645, mmp130, mmp1548, mmp01105, mmp0955, mmp0340